De Novo Triacylglycerol Biosynthesis TG(14:0/20:2(11Z,14Z)/15:0) (SMP0032439, PW033338)

Organism: Homo sapiens
Category: Metabolite Pathway / Metabolic

Summary
A triglyceride (TG, triacylglycerol, TAG, or triacylglyceride) is an ester derived from glycerol and three fatty acids. Triglycerides are the main constituents of body fat in humans and other animals, as well as vegetable fat. They are also present in the blood to enable the bidirectional transference of adipose fat and blood glucose from the liver, and are a major component of human skin oils. (Wikipedia) De novo biosynthesis of triglycerides is also known as the phosphatidic acid pathway, and it is mainly associated with the liver and adipose tissue. All membrane-localized enzymes are coloured dark green in the image. First, dihydroxyacetone phosphate (or glycerone phosphate) from glycolysis is used by the cytosolic enzyme glycerol-3-phosphate dehydrogenase [NAD(+)] to synthesize sn-glycerol 3-phosphate. Second, the mitochondrial outer membrane enzyme glycerol-3-phosphate acyltransferase esterifies an acyl-group to the sn-1 position of sn-glycerol 3-phosphate to form 1-acyl-sn-glycerol 3-phosphate (lysophosphatidic acid or LPA). The next three steps are localized to the endoplasmic reticulum membrane. The enzyme 1-acyl-sn-glycerol-3-phosphate acyltransferase converts LPA into phosphatidic acid (1,2-diacyl-sn-glycerol 3-phosphate) by esterifying an acyl-group to the sn-2 position of the glycerol backbone. Next, magnesium-dependent phosphatidate phosphatase catalyzes the conversion of phosphatidic acid into diacylglycerol. Last, the enzyme diacylglycerol O-acyltransferase synthesizes triacylglycerol from diacylglycerol and a fatty acyl-CoA.

Proteins
Glycerol-3-phosphate acyltransferase 1, mitochondrial (GPAM, Q9HCL2); Glycerol-3-phosphate dehydrogenase [NAD(+)], cytoplasmic (GPD1, P21695); 1-acyl-sn-glycerol-3-phosphate acyltransferase alpha (AGPAT1, Q99943); Diacylglycerol O-acyltransferase 1 (DGAT1, O75907); Phosphatidate phosphatase LPIN1 (LPIN1, Q14693)

Metabolites
Coenzyme A; DG(14:0/20:2(11Z,14Z)/0:0); Dihydroxyacetone phosphate; Eicosadienoyl-CoA; Glycerol 3-phosphate; Hydrogen Ion; LPA(14:0/0:0); NAD; NADH; PA(14:0/20:2(11Z,14Z)); Pentadecanoyl-CoA; Phosphate; TG(14:0/20:2(11Z,14Z)/15:0); Tetradecanoyl-CoA; Water

Reactions and transport
1. NADH + Dihydroxyacetone phosphate + Hydrogen Ion => NAD + Glycerol 3-phosphate; catalysed by Glycerol-3-phosphate dehydrogenase [NAD(+)], cytoplasmic (GPD1)
2. Tetradecanoyl-CoA + Glycerol 3-phosphate => Coenzyme A + LPA(14:0/0:0); catalysed by Glycerol-3-phosphate acyltransferase 1, mitochondrial (GPAM)
3. LPA(14:0/0:0) + Eicosadienoyl-CoA => Coenzyme A + PA(14:0/20:2(11Z,14Z)); catalysed by 1-acyl-sn-glycerol-3-phosphate acyltransferase alpha (AGPAT1)
4. Water + PA(14:0/20:2(11Z,14Z)) => DG(14:0/20:2(11Z,14Z)/0:0) + Phosphate; catalysed by Phosphatidate phosphatase LPIN1 (LPIN1)
5. Pentadecanoyl-CoA + DG(14:0/20:2(11Z,14Z)/0:0) => Coenzyme A + TG(14:0/20:2(11Z,14Z)/15:0); catalysed by Diacylglycerol O-acyltransferase 1 (DGAT1)

Linked pathways
Glycolysis via Dihydroxyacetone phosphate

References
PMID 18238778, PMID 21873652, PMID 16214399, PMID 8944226, PMID 24549054, PMID 7772607, PMID 14702039, PMID 17974005